filtered-Reactions.tbl (DriesClose/Validation-PaRMMoSaHN): carbon tetrachloride degradation II
Organism: an organism or community that the file does not name
3 reactions and 7 genes.

1. Formate:NADP+ oxidoreductase, EC 1.17.1.10
   NADP + Formate → CO2 + NADPH  (cytosol)
   Genes: OCPOBL_03960 and (OCPOBL_18810 or OCPOBL_26950)
   KEGG R00134; MetaNetX MNXR106403

2. carbon monoxide dehydrogenase/acetyl-CoA synthase (CODH/ACS), EC 2.3.1.169
   H+ + Acetyl-CoA + H4MPT → CoA + CO + 5-Methyl-H4MPT  (cytosol)
   Genes: OCPOBL_05540 or OCPOBL_06090 or OCPOBL_06965 or OCPOBL_05550 Closed in the default model.

3. carbon-monoxide,water:ferredoxin oxidoreductase, EC 1.2.7.4
   H2O + 2 Oxidizedferredoxin + CO ⇌ CO2 + 3 H+ + 2 Reducedferredoxin  (cytosol)
   Genes: OCPOBL_05540 or OCPOBL_06090 or OCPOBL_06965
   KEGG R07157; MetaNetX MNXR110856

Genes: OCPOBL_03960, OCPOBL_18810, OCPOBL_26950, OCPOBL_05540, OCPOBL_06090, OCPOBL_06965, OCPOBL_05550